Path2Models BMID000000142056: Methane metabolism
Organism: Desulfovibrio piezophilus (strain DSM 21447 / JCM 15486 / C1TLV30)
27 reactions and 56 genes.
The model assigns no subsystems; reactions are grouped by the KEGG pathway of their KEGG reaction, so a group may be only a fragment of its pathway. Arrows are two-way because the pipeline did not curate directions.

reaction | equation | compartment | EC | gene rule | PMID
MNXR2184_i: D-fructose-1,6-bisphosphate D-glyceraldehyde-3-phosphate-lyase (glycerone-phosphate-forming) | D-fructofuranose 1,6-bisphosphate(4-) <=> D-glyceraldehyde 3-phosphate + glycerone phosphate | intracellular | 4.1.2.13 | BN4_10049 or BN4_11436 or BN4_12355 | -
MNXR39694_i: ATP:D-fructose-6-phosphate 1-phosphotransferase | H(+) + D-fructofuranose 1,6-bisphosphate(4-) + ADP <=> ATP + beta-D-fructofuranose 6-phosphate(2-) | intracellular | 2.7.1.11 | BN4_11887 or BN4_12219 or BN4_10317 or BN4_12508 | -
MNXR39683_i: D-Fructose-1,6-bisphosphate 1-phosphohydrolase | H2O + D-fructofuranose 1,6-bisphosphate(4-) <=> beta-D-fructofuranose 6-phosphate(2-) + phosphate | intracellular | 3.1.3.11 | BN4_10317 or BN4_12508 or BN4_11887 or BN4_12219 | -
MNXR4486_i: O-phospho-L-serine phosphohydrolase | H2O + O-phospho-L-serine <=> L-serine + phosphate | intracellular | 3.1.3.2, 3.1.3.26, 3.1.3.3, 3.1.3.8 | BN4_12445 | -
MNXR2619_i: 5,10-Methylenetetrahydrofolate:glycine hydroxymethyltransferase | (6R)-5,10-methylenetetrahydrofolate + H2O + glycine <=> L-serine + (6S)-5,6,7,8-tetrahydrofolate | intracellular | 2.1.2.1 | BN4_11608 or BN4_10443 | -
MNXR18595_i: 5,10-methylenetetrahydromethanopterin:glycine hydroxymethyltransferase | H2O + glycine + 5,10-methylenetetrahydromethanopterin(3-) <=> L-serine + 5,6,7,8-tetrahydromethanopterin(3-) | intracellular | 2.1.2.-, 2.1.2.1 | BN4_11608 | -
MNXR18594_i: carbon monoxide dehydrogenase/acetyl-CoA synthase (CODH/ACS) | H(+) + acetyl-CoA(4-) + 5,6,7,8-tetrahydromethanopterin(3-) <=> CoA + 5-methyl-5,6,7,8-tetrahydromethanopterin + carbon monoxide(1+) | intracellular | 1.2.7.4, 1.2.99.2, 2.1.1.245, 2.3.1.-, 2.3.1.169 | BN4_11185 or BN4_11760 or BN4_20190 or BN4_20191 | -
MNXR8397_i: carbon-monoxide,water:ferredoxin oxidoreductase | CO(2) + reduced ferredoxin <=> oxidized ferredoxin + H2O + carbon monoxide(1+) | intracellular | 1.2.7.4 | BN4_11185 or BN4_11760 or BN4_20190 or BN4_20191 | -
MNXR56605_i: pyruvate:ferredoxin 2-oxidoreductase (CoA-acetylating) | H(+) + CO(2) + reduced ferredoxin + acetyl-CoA(4-) <=> CoA + oxidized ferredoxin + pyruvate | intracellular | 1.2.7.-, 1.2.7.1 | BN4_10787 or BN4_11150 or BN4_20348 or BN4_20350 or BN4_20351 or BN4_10594 or BN4_20322 | -
MNXR4414_i: ATP:pyruvate,water phosphotransferase | H2O + pyruvate + ATP <=> 2 H(+) + AMP + phosphoenolpyruvate + phosphate | intracellular | 2.7.9.2 | BN4_10420 or BN4_10697 or BN4_20024 or BN4_20088 or BN4_11590 | -
MNXR1898_i: 2-phospho-D-glycerate hydro-lyase (phosphoenolpyruvate-forming) | H2O + phosphoenolpyruvate <=> 2-phospho-D-glycerate | intracellular | 4.2.1.11 | BN4_11819 | -
MNXR4195_i: 2-Phospho-D-glycerate 2,3-phosphomutase | 3-phospho-D-glycerate <=> 2-phospho-D-glycerate | intracellular | 5.4.2.1, 5.4.2.4 | BN4_10103 or BN4_10242 or BN4_10347 or BN4_11870 or BN4_12126 or BN4_20389 | -
MNXR5465_i: L-Serine:glyoxylate aminotransferase | L-serine + glyoxylate <=> glycine + 3-hydroxypyruvate | intracellular | 2.6.1.45 | BN4_11608 | -
MNXR2769_i: D-Glycerate:NAD+ 2-oxidoreductase | H(+) + NADH(2-) + 3-hydroxypyruvate <=> D-glycerate + NAD(+) | intracellular | 1.1.1.26, 1.1.1.29, 1.1.1.79, 1.1.1.81 | BN4_10930 | -
MNXR4184_i: 3-Phospho-D-glycerate:NAD+ 2-oxidoreductase | H(+) + NADH(2-) + 3-phospho-hydroxypyruvate <=> 3-phospho-D-glycerate + NAD(+) | intracellular | 1.1.1.95 | BN4_12683 | -
MNXR2200_i: Formate:NAD+ oxidoreductase | formate + NAD(+) <=> NADH(2-) + CO(2) | intracellular | 1.2.1.2 | BN4_11195 or BN4_11196 or BN4_12492 or BN4_12493 or BN4_12494 or BN4_20158 or BN4_20159 or BN4_20160 | -
MNXR56435_i: Formylmethanofuran:(acceptor) oxidoreductase | 4 H(+) + methanofuranate(4-) + CO(2) + AH2 <=> N-formylmethanofuran(5-) + H2O + an oxidized electron acceptor | intracellular | 1.2.99.5 | BN4_12496 | -
MNXR17801_i: R08060 | N-formylmethanofuran(5-) + H2O <=> methanofuranate(4-) + formate | intracellular | 1.2.99.5 | BN4_12496 | -
MNXR6148_i: formate:NADP+ oxidoreductase | formate + NADP(+) <=> CO(2) + NADPH | intracellular | 1.2.1.2, 1.2.1.43 | BN4_11195 or BN4_11196 or BN4_12492 or BN4_12493 or BN4_12494 or BN4_20158 or BN4_20159 or BN4_20160 | -
MNXR640_i: methanol:NAD+ oxidoreductase | H(+) + NADH(2-) + formaldehyde <=> methanol + NAD(+) | intracellular | 1.1.1.244 | BN4_20033 | -
MNXR10335_i: Methanol:oxygen oxidereductase | hydrogen peroxide + formaldehyde <=> methanol + dioxygen | intracellular | 1.1.3.13 | BN4_20033 | -
MNXR14745_i: methanol:ferricytochrome-c oxidoreductase | 2 H(+) + 2 ferrocytochrome c + formaldehyde <=> methanol + 2 ferricytochrome c | intracellular | 1.1.2.7 | BN4_20033 | -
MNXR4502_i: acetyl-CoA:phosphate acetyltransferase | CoA + acetyl phosphate(2-) <=> acetyl-CoA(4-) + phosphate | intracellular | 2.3.1.8 | BN4_20326 | -
MNXR453_i: Acetate:CoA ligase (AMP-forming) | diphosphate(3-) + AMP + acetyl-CoA(4-) <=> CoA + acetate + ATP | intracellular | 6.2.1.1 | BN4_12054 or BN4_12384 or BN4_12584 | -
MNXR390_i: ATP:acetate phosphotransferase | acetyl phosphate(2-) + ADP <=> acetate + ATP | intracellular | 2.7.2.1, 2.7.2.15 | BN4_10593 or BN4_20327 | -
MNXR36055_i: Coenzyme B:coenzyme M:methanophenazine oxidoreductase | methanophenazine + coenzyme M + Coenzyme B <=> CoM-S-S-CoB(4-) + dihydromethanophenazine | intracellular | 1.8.98.1 | BN4_10653 or BN4_11858 or BN4_11859 or BN4_11860 | -
MNXR4481_i: (R)-2-phospho-3-sulfolactate phosphohydrolase | (2R)-2-O-phosphonato-3-sulfonatolactate(4-) + H2O <=> (R)-3-sulfolactate + phosphate | intracellular | 3.1.3.71 | BN4_10816 | -